gluconeogenesis II (Methanobacterium thermoautotrophicum) in Coprobacillus cateniformis
Subsystem of Generated by homology with MetaCyc database (JunGeng/Microbiota-D3), a genome-scale metabolic model of Coprobacillus cateniformis. It holds 9 reactions and 10 genes.

- hydrogencarbonate + H+ <-> CO2 + H2O in the system. carbonic anhydrase;carbonate dehydratase;beta-carbonic anhydrase (EC 4.2.1.1), encoded by WP_054325614.1. PMID 2433278.
- beta-D-fructose 1,6-bisphosphate <-> glycerone phosphate + D-glyceraldehyde 3-phosphate in the system. fructose-bisphosphate aldolase;fructose-1,6-bisphosphate aldolase;D-fructose-1,6-bisphosphate D-glyceraldehyde-3-phosphate-lyase (glycerone-phosphate-forming);fructose bisphosphate aldolase;D-fructose 1,6-bisphosphate aldolase (EC 4.1.2.13), encoded by fba.
- D-glyceraldehyde 3-phosphate <-> glycerone phosphate in the system. triose phosphate isomerase;D-glyceraldehyde-3-phosphate aldose-ketose-isomerase;triosephosphate isomerase;triose-phosphate isomerase (EC 5.3.1.1), encoded by tpiA.
- 2-phospho-D-glycerate <-> 3-phospho-D-glycerate in the system. 2,3-bisphosphoglycerate-independent phosphoglycerate mutase;2,3-bisphosphoglycerate-dependent phosphoglycerate mutase;cofactor-independent phosphoglycerate mutase (EC 5.4.2.12), encoded by gpmI.
- 2-phospho-D-glycerate <-> phosphoenolpyruvate + H2O in the system. enolase;phosphoglycerate enolase;phosphopyruvate hydratase (EC 4.2.1.11), encoded by eno or eno.
- ADP + phosphoenolpyruvate + H+ -> ATP + pyruvate in the system. pyruvate kinase (EC 2.7.1.40), encoded by pyk.
- coenzyme A + 2 Oxidized-ferredoxins + pyruvate <-> acetyl-CoA + CO2 + H+ + 2 Reduced-ferredoxins in the system. pyruvate synthase;pyruvate:ferredoxin oxidoreductase;pyruvate ferredoxin oxidoreductase;pyruvate-ferredoxin oxidoreductase (EC 1.2.7.1), encoded by WP_117768902.1.
- ATP + hydrogencarbonate + pyruvate -> ADP + oxaloacetate + H+ + phosphate in the system. pyruvate carboxylase (EC 6.4.1.1), encoded by accC.
- D-glucose-6-phosphate <-> beta-D-fructofuranose 6-phosphate in the system. phosphohexose isomerase;phosphoglucose isomerase;glucose-6-phosphate isomerase;Glucose-6-phosphate isomerase;glucose 6-phosphate isomerase (EC 5.3.1.9), encoded by HMPREF0273_RS0113305 or WP_054325396.1.